# Cardiolipin Biosynthesis CL(18:1(11Z)/18:2(9Z,12Z)/22:6(4Z,7Z,10Z,13Z,16Z,19Z)/18:1(9Z)) (SMP0094182, PW095203)

Organism: Rattus norvegicus
Category: Metabolite Pathway / Metabolic

## Description
Cardiolipin (CL) is an important component of the inner mitochondrial membrane where it constitutes about 20% of the total lipid composition. It is essential for the optimal function of numerous enzymes that are involved in mitochondrial energy metabolism (Wikipedia). Cardiolipin biosynthesis occurs mainly in the mitochondria, but there also exists an alternative synthesis route for CDP-diacylglycerol that takes place in the endoplasmic reticulum. This second route may supplement this pathway. All membrane-localized enzymes are coloured dark green in the image. First, dihydroxyacetone phosphate (or glycerone phosphate) from glycolysis is used by the cytosolic enzyme glycerol-3-phosphate dehydrogenase [NAD(+)] to synthesize sn-glycerol 3-phosphate. Second, the mitochondrial outer membrane enzyme glycerol-3-phosphate acyltransferase esterifies an acyl-group to the sn-1 position of sn-glycerol 3-phosphate to form 1-acyl-sn-glycerol 3-phosphate (lysophosphatidic acid or LPA). Third, the enzyme 1-acyl-sn-glycerol-3-phosphate acyltransferase converts LPA into phosphatidic acid (PA or 1,2-diacyl-sn-glycerol 3-phosphate) by esterifying an acyl-group to the sn-2 position of the glycerol backbone. PA is then transferred to the inner mitochondrial membrane to continue cardiolipin synthesis. Fourth, magnesium-dependent phosphatidate cytidylyltransferase catalyzes the conversion of PA into CDP-diacylglycerol. Fifth, CDP-diacylglycerol--glycerol-3-phosphate 3-phosphatidyltransferase synthesizes phosphatidylglycerophosphate (PGP). Sixth, phosphatidylglycerophosphatase and protein-tyrosine phosphatase dephosphorylates PGP to form phosphatidylglycerol (PG). Last, cardiolipin synthase catalyzes the synthesis of cardiolipin by transferring a phosphatidyl group from a second CDP-diacylglycerol to PG. It requires a divalent metal cation cofactor.

## Steps
1. NADH + Dihydroxyacetone phosphate + Hydrogen Ion => NAD + Glycerol 3-phosphate; enzyme: Glycerol-3-phosphate dehydrogenase [NAD(+)], cytoplasmic (Gpd1l)
2. Glycerol 3-phosphate + cis-Vaccenoyl-CoA => Coenzyme A + LPA(18:1(11Z)/0:0); enzyme: Glycerol-3-phosphate acyltransferase 2, mitochondrial (Gpat2)
3. Linoleoyl-CoA + LPA(18:1(11Z)/0:0) => Coenzyme A + PA(18:1(11Z)/18:2(9Z,12Z)); enzyme: 1-acylglycerol-3-phosphate O-acyltransferase 1
4. Transport: PA(18:1(11Z)/18:2(9Z,12Z)) [Mitochondrial Outer Membrane] => PA(18:1(11Z)/18:2(9Z,12Z)) [Mitochondrial Inner Membrane]
5. PA(18:1(11Z)/18:2(9Z,12Z)) + Cytidine triphosphate => CDP-DG(18:1(11Z)/18:2(9Z,12Z)) + Pyrophosphate; enzyme: Phosphatidate cytidylyltransferase (Cds2); EC 2.7.7.41
6. CDP-DG(18:1(11Z)/18:2(9Z,12Z)) + Glycerol 3-phosphate => Cytidine monophosphate + PGP(18:1(11Z)/18:2(9Z,12Z)); enzyme: CDP-diacylglycerol--glycerol-3-phosphate 3-phosphatidyltransferase (Pgs1); EC 2.7.8.5
7. PGP(18:1(11Z)/18:2(9Z,12Z)) + Water => PG(18:1(11Z)/18:2(9Z,12Z)) + Phosphate; enzyme: Phosphatidylglycerophosphatase and protein-tyrosine phosphatase 1 (Ptpmt1)
8. CDP-DG(22:6(4Z,7Z,10Z,13Z,16Z,19Z)/18:1(9Z)) + PG(18:1(11Z)/18:2(9Z,12Z)) => Cytidine monophosphate + CL(18:1(11Z)/18:2(9Z,12Z)/22:6(4Z,7Z,10Z,13Z,16Z,19Z)/18:1(9Z)); enzyme: Cardiolipin synthase (CMP-forming) (Crls1)

## Linked pathways
Glycolysis via Dihydroxyacetone phosphate

## Proteins
Phosphatidate cytidylyltransferase (Cds2, G3V8W2); Phosphatidylglycerophosphatase and protein-tyrosine phosphatase 1 (Ptpmt1, G3V7B6); CDP-diacylglycerol--glycerol-3-phosphate 3-phosphatidyltransferase (Pgs1, D4A5W8); Cardiolipin synthase (CMP-forming) (Crls1, Q5U2V5); Glycerol-3-phosphate dehydrogenase [NAD(+)] (Gpd1l, D3ZAP9); Glycerol-3-phosphate acyltransferase 2, mitochondrial (Gpat2, D3ZI76); 1-acylglycerol-3-phosphate O-acyltransferase 1

## Metabolites
CDP-DG(18:1(11Z)/18:2(9Z,12Z)); CDP-DG(22:6(4Z,7Z,10Z,13Z,16Z,19Z)/18:1(9Z)); CL(18:1(11Z)/18:2(9Z,12Z)/22:6(4Z,7Z,10Z,13Z,16Z,19Z)/18:1(9Z)); Coenzyme A; Cytidine monophosphate; Cytidine triphosphate; Dihydroxyacetone phosphate; Glycerol 3-phosphate; Hydrogen Ion; LPA(18:1(11Z)/0:0); Linoleoyl-CoA; NAD; NADH; PA(18:1(11Z)/18:2(9Z,12Z)); PG(18:1(11Z)/18:2(9Z,12Z)); PGP(18:1(11Z)/18:2(9Z,12Z)); Phosphate; Pyrophosphate; Water; cis-Vaccenoyl-CoA

## References
PMID 15057822, PMID 22673903, PMID 15489334, PMID 15632090